Generated by homology with MetaCyc database (JunGeng/Microbiota-D3): sucrose degradation II (sucrose synthase)
Organism: Lactobacillus gasseri ATCC 33323 = JCM 1131
4 reactions and 4 genes.

reaction | equation | compartment | EC | gene rule | PMID
UTP-glucose-1-phosphate uridylyltransferase;UTP--glucose-1-phosphate uridylyltransferase;UDP-glucose pyrophosphorylase;UTPmdashglucose-1-phosphate uridylyltransferase;UTP:glucose-1-phosphate uridylyltransferase;UDP-galactose/glucose pyrophosphorylase;UDP-D-glucose pyrophosphorylase | alpha-D-glucopyranose 1-phosphate + H+ + UTP ⇌ UDP-alpha-D-glucose + diphosphate | system | 2.7.7.64, 2.7.7.9 | galU | 16829585
fructokinase;ATP:D-fructose 6-phosphotransferase;manno(fructo)kinase | ATP + beta-D-fructofuranose → ADP + beta-D-fructofuranose 6-phosphate + H+ | system | 2.7.1.4 | LGAS_RS00070 | -
phosphohexose isomerase;phosphoglucose isomerase;glucose-6-phosphate isomerase;Glucose-6-phosphate isomerase;glucose 6-phosphate isomerase | D-glucose-6-phosphate ⇌ beta-D-fructofuranose 6-phosphate | system | 5.3.1.9 | LGAS_RS06175 | -
phosphoglucomutase;alpha-phosphoglucomutase | alpha-D-glucopyranose 1-phosphate ⇌ D-glucose-6-phosphate | system | 5.4.2.2 | LGAS_RS06475 | -

Genes: galU, LGAS_RS00070, LGAS_RS06475, LGAS_RS06175